Organism: Saccharomyces cerevisiae
Category: Metabolite Pathway / Metabolic

Description
The biosynthesis of cardiolipin (CL) begins in the endoplasmic reticulum. Glycerone phosphate interacts with an NADPH resulting in the release of NADP and glycerol 3-phosphate. Glycerol 3-phosphate reacts with glycerol-3-phosphate O-acyltransferase resulting in the release of 1-acyl-sn-glycerol 3-phosphate (lysophosphatidic acid or LysoPA). The resulting compound reacts with an acyl-CoA via lysophosphatidate acyltransferase, resulting in the release of a phosphatidic acid (PA or 1,2-diacyl-sn-glycerol 3-phosphate). Phosphatidic acid is transported to the mitochondrial outer membrane. Once in, it gets transported into the mitochondrial inner membrane. The phosphatidic acid reacts with cytidine triphosphate through a phosphatidate cytidyltransferase resulting in the release of a CDP-diacylglycerol (CDP-DG). The resulting compound reacts with a glycerol 3-phosphate through a CDP-diacylglycerol-glycerol-3-phosphate 3-phosphatidyltransferase resulting in the release of cytidine monophosphate and phosphatidylglycerophosphate (PGP). PGP reacts with phosphatidylglycerophosphatase GEP4 resulting in the release of phosphatidylglycerol (PG). PG reacts with a CDP-DG through a cardiolipin synthase resulting in the release of CL and cytidine monophosphate. Cardiolipin remodelling begins with the removal of an acyl chain to form 1-monolysocardiolipin (1-MLCL) via the lipase Cld1p. This is followed by the enzyme Taz1p transferring an acyl chain from a phospholipid (e.g. phosphatidylcholine) to reform cardiolipin.

Proteins
Glycerol-3-phosphate O-acyltransferase 2 (GPT2, P36148); Glycerol-3-phosphate O-acyltransferase 1 (SCT1, P32784); acyl-CoA:lyso-phospholipid acyltransferase (ALE1, Q08548); Probable 1-acyl-sn-glycerol-3-phosphate acyltransferase (SLC1, P33333); Lipase 4 (TGL4, P36165); Lysophosphatidic acid:oleoyl-CoA acyltransferase 1 (LOA1, Q06508); Lipase 5 (TGL5, Q12043); CDP-diacylglycerol--glycerol-3-phosphate 3-phosphatidyltransferase (PGS1, P25578); Phosphatidate cytidylyltransferase, mitochondrial (TAM41, P53230); Phosphatidylglycerophosphatase GEP4, mitochondrial (GEP4, P38812); Protein UPS1, mitochondrial (UPS1, Q05776); Mitochondrial distribution and morphology protein 34 (MDM34, P53083); Phosphatidate cytidylyltransferase (CDS1, P38221); Mitochondrial distribution and morphology protein 35 (MDM35, O60200); Maintenance of mitochondrial morphology protein 1 (MMM1, P41800); Mitochondrial distribution and morphology protein 10 (MDM10, P18409); Mitochondrial distribution and morphology protein 12 (MDM12, Q92328); Cardiolipin synthase (CMP-forming) (CRD1, Q07560); lipase Cldp1 (CENPK1137D_3078, N1P9W4); transacylase Taz1p (CENPK1137D_1833, N1NWI7)

Metabolites
(2E)-Hexadecenoyl-CoA; 1-MLCL(0:0/16:0/16:0/16:0); 1-palmitoylglycerol 3-phosphate; 2-MLCL(16:0/16:0/16:0/0:0); CDP-DG(12:0/16:0); CDP-DG(16:1(11Z)/16:1(11Z)); CL(12:0/16:0/16:1(11Z)/16:1(11Z)); Coenzyme A; Cytidine monophosphate; Cytidine triphosphate; Glycerol 3-phosphate; Glycerone phosphate; Hydrogen Ion; NADP; NADPH; PA(12:0/16:0); PG(16:0/16:0); PGP(16:0/16:0); Palmityl-CoA; Phosphate; Pyrophosphate; Water

Steps
1. Hydrogen Ion + Glycerone phosphate + NADPH => NADP + Glycerol 3-phosphate
2. (2E)-Hexadecenoyl-CoA + Glycerol 3-phosphate => Coenzyme A + 1-palmitoylglycerol 3-phosphate; enzyme: Glycerol-3-phosphate O-acyltransferase (GPT2, SCT1)
3. Palmityl-CoA + 1-palmitoylglycerol 3-phosphate => Coenzyme A + PA(12:0/16:0); enzyme: oleoyl-CoA: lysophosphatidate acyltransferase (LOA1, ALE1, TGL4, SLC1, TGL5)
4. Transport: PA(12:0/16:0) [Mitochondrial Outer Membrane] => PA(12:0/16:0) [Inner Membrane]; transporter: Ups1/Mdm35p heterodimer (UPS1, MDM35)
5. Transport: PA(12:0/16:0) [Endoplasmic Reticulum] => PA(12:0/16:0) [Mitochondrial Outer Membrane]; transporter: ERMES COMPLEX (MMM1, MDM12, MDM10, MDM34)
6. PA(12:0/16:0) + Cytidine triphosphate + Hydrogen Ion => CDP-DG(12:0/16:0) + Pyrophosphate; enzyme: Phosphatidate cytidylyltransferase (CDS1, TAM41); EC 2.7.7.41
7. CDP-DG(12:0/16:0) + Glycerol 3-phosphate => Cytidine monophosphate + PGP(16:0/16:0) + Hydrogen Ion; enzyme: CDP-diacylglycerol--glycerol-3-phosphate 3-phosphatidyltransferase (PGS1); EC 2.7.8.5
8. Water + PGP(16:0/16:0) => PG(16:0/16:0) + Phosphate; enzyme: Phosphatidylglycerophosphatase GEP4, mitochondrial (GEP4); EC 3.1.3.27
9. PG(16:0/16:0) + CDP-DG(16:1(11Z)/16:1(11Z)) => Cytidine monophosphate + CL(12:0/16:0/16:1(11Z)/16:1(11Z)) + Hydrogen Ion; enzyme: Cardiolipin synthase (CMP-forming) (CRD1); EC 2.7.8.41
10. CL(12:0/16:0/16:1(11Z)/16:1(11Z)) => CL(12:0/16:0/16:1(11Z)/16:1(11Z)) (the change is not specified)
11. CL(12:0/16:0/16:1(11Z)/16:1(11Z)) => 1-MLCL(0:0/16:0/16:0/16:0); enzyme: lipase Cldp1 (CENPK1137D_3078)
12. 1-MLCL(0:0/16:0/16:0/16:0) => 2-MLCL(16:0/16:0/16:0/0:0)
13. 2-MLCL(16:0/16:0/16:0/0:0) => 2-MLCL(16:0/16:0/16:0/0:0) (the change is not specified)
14. 2-MLCL(16:0/16:0/16:0/0:0) => CL(12:0/16:0/16:1(11Z)/16:1(11Z)); enzyme: transacylase Taz1p (CENPK1137D_1833)

References
PMID 8196651, PMID 7961476, PMID 15210723, PMID 7476212, PMID 8789261, PMID 9169874, PMID 11544256, PMID 8196765, PMID 24374639, PMID 7608137, PMID 1332308, PMID 8972579, PMID 8203164

Pathway: Cardiolipin Biosynthesis CL(12:0/16:0/16:1(11Z)/16:1(11Z)) (SMP0006375, PW007173)